Exchange and demand reactions in an organism or community that the file does not name
Subsystem of bin3.mdl (vicru93/Community-scale-metabolic-modelling-in-AD), a genome-scale metabolic model of an organism or community that the file does not name. It holds 73 reactions.

Boundary reactions, extracellular space, both ways: Zn2+; L-Tyrosine; Pb; L-Fucose; Hg2+; Riboflavin; Cbl; H2S2O3; Sulfite; K+; AMP; CoA; GMP; Methanol; Succinate; fe3; NADP; D-Galacturonate; Vitamin B12; Fe-enterochlin; D-Lactate; Fumarate; Mg; H2S; Folate; Glycerol-3-phosphate; Nitrous oxide; BET; Pyruvate; Fe2+; H2O; Maltose; Glucuronate; NO; L-Tryptophan; NH3; L-Proline; PPi; n-Butanol; Glycerol; Cu2+; CO2; 4-Hydroxybenzoate; Cd2+; Formate; O2; Na+; D-Ribose; H+; H2; Acetate; Mn2+; Galactose; L-Methionine; 6-Phospho-D-gluconate; Enterobactin; Cytochrome c3+; Phosphate; Acetaldehyde; Calomide; Cytochrome c2+; Uracil; Thiamin; Chorismate; Co2+; Sulfate; Ca2+; D-Glucose; Tetrathionate; chromate; Cl-.
Boundary reactions, cytosol, leaves the system: glycogen(n-1); Biomass.